# Biosynthesis of secondary metabolites - Glycine soja (wild soybean) (part 5 of 6)
KEGG pathway gsj01110
Organism: Glycine soja (wild soybean) (Eukaryotes > Plants > Eudicots > Pea family)
Projected from a reference pathway through KEGG orthologs, so not all of it need apply to this organism.

Further reactions:
* Links 1,2-Diacyl-sn-glycerol and Sulfoquinovosyldiacylglycerol. UDP-6-sulfoquinovose + 1,2-Diacyl-sn-glycerol <=> Sulfoquinovosyldiacylglycerol + UDP (R06867). Catalysed by sulfoquinovosyltransferase: 114396789, 114406292, 114415679, 114420448.
* Phosphatidylcholine <=> (9Z,12Z,15Z)-Octadecatrienoic acid. Phosphatidylcholine + H2O <=> 1-Acyl-sn-glycero-3-phosphocholine + (9Z,12Z,15Z)-Octadecatrienoic acid (R07859, EC 3.1.1.4). Catalysed by secretory phospholipase A2: 114407210, 114418915, 114421115; TAG lipase / steryl ester hydrolase / phospholipase A2 / LPA acyltransferase: 114370715, 114393319, 114399626, 114406663.
* Phosphatidylcholine <=> (9Z,12Z,15Z)-Octadecatrienoic acid. Phosphatidylcholine + H2O <=> 2-Acyl-sn-glycero-3-phosphocholine + (9Z,12Z,15Z)-Octadecatrienoic acid (R07860, EC 3.1.1.32). Catalysed by phospholipase A1: 114366899, 114394602, 114395663, 114396154, 114406506, 114425714; phospholipase A1: 114396777, 114401169, 114419790.
* Phosphatidylethanolamine <=> 1,2-Diacyl-sn-glycerol. Phosphatidylethanolamine + H2O <=> 1,2-Diacyl-sn-glycerol + Ethanolamine phosphate (R02052, EC 3.1.4.3). Catalysed by phospholipase C: 114376288, 114389222, 114396538, 114403179, 114406390, 114409955, 114416147.
* Phosphatidyl-N-methylethanolamine <=> Phosphatidyl-N-dimethylethanolamine. S-Adenosyl-L-methionine + Phosphatidyl-N-methylethanolamine <=> S-Adenosyl-L-homocysteine + Phosphatidyl-N-dimethylethanolamine (R03424, EC 2.1.1.71). Catalysed by phosphatidyl-N-methylethanolamine N-methyltransferase: 114418054, 114422498.
* Phosphatidyl-N-dimethylethanolamine <=> Phosphatidylcholine. S-Adenosyl-L-methionine + Phosphatidyl-N-dimethylethanolamine <=> S-Adenosyl-L-homocysteine + Phosphatidylcholine (R01320, EC 2.1.1.71). Catalysed by phosphatidyl-N-methylethanolamine N-methyltransferase: 114418054, 114422498.
* Phosphatidylethanolamine <=> 1,2-Diacyl-sn-glycerol. CDP-ethanolamine + 1,2-Diacyl-sn-glycerol <=> CMP + Phosphatidylethanolamine (R02057, EC 2.7.8.1). Catalysed by ethanolaminephosphotransferase: 114379717, 114388264.
* Phosphatidylserine <=> Phosphatidylethanolamine. Phosphatidylethanolamine + L-Serine <=> Phosphatidylserine + Ethanolamine (R07376, EC 2.7.8.29). Catalysed by phosphatidylserine synthase 2: 114372352, 114403482.
* ADP <=> ATP. ATP + NDP <=> ADP + Nucleoside triphosphate (R00331, EC 2.7.4.6). Catalysed by nucleoside-diphosphate kinase: 114384079, 114393331, 114401589, 114406499, 114412033, 114413454, 114418782, 114420624, 114421079.
* L-Ornithine <=> L-Glutamate 5-semialdehyde. L-Ornithine + 2-Oxoglutarate <=> L-Glutamate 5-semialdehyde + L-Glutamate (R00667, EC 2.6.1.13). Catalysed by ornithine--oxo-acid transaminase: 114412775, 114421575.
* L-Glutamate 5-semialdehyde <=> L-Glutamyl 5-phosphate. L-Glutamate 5-semialdehyde + Orthophosphate + NADP+ <=> L-Glutamyl 5-phosphate + NADPH + H+ (R03313, EC 1.2.1.41). Catalysed by delta-1-pyrroline-5-carboxylate synthetase: 114384414, 114394645, 114395792, 114398618, 114406181, 114414889, 114418968.
* N-Acetyl-L-glutamate 5-semialdehyde <=> N-Acetyl-L-glutamate 5-phosphate. N-Acetyl-L-glutamate 5-semialdehyde + Orthophosphate + NADP+ <=> N-Acetyl-L-glutamate 5-phosphate + NADPH + H+ (R03443, EC 1.2.1.38). Catalysed by N-acetyl-gamma-glutamyl-phosphate reductase: 114401577, 114419390.
* L-Ornithine <=> Putrescine. L-Ornithine <=> Putrescine + CO2 (R00670, EC 4.1.1.17). Catalysed by ornithine decarboxylase: 114408536, 114414556.
* N-Methylputrescine <=> 1-Methylpyrrolinium. N-Methylputrescine + Oxygen + H+ <=> 1-Methylpyrrolinium + Hydrogen peroxide + Ammonia (R04027, EC 1.4.3.21). Catalysed by primary-amine oxidase: 114369567, 114370619, 114380636, 114387446, 114387645, 114393439, 114394257, 114395655, 114402241, 114402291, 114402704, 114403012, 114412254, 114416416, 114423112.
* S-Adenosylmethioninamine + Putrescine <=> Spermidine. S-Adenosylmethioninamine + Putrescine <=> 5'-Methylthioadenosine + Spermidine (R01920, EC 2.5.1.16). Catalysed by spermidine synthase: 114380155, 114391877, 114391993, 114397734, 114401984, 114409994, 114410313, 114410855, 114411936, 114411949, 114414034, 114415530, 114423171.
* sn-Glycerol 3-phosphate <=> Glycerone phosphate. sn-Glycerol 3-phosphate + NAD+ <=> Glycerone phosphate + NADH + H+ (R00842, EC 1.1.1.8). Catalysed by glycerol-3-phosphate dehydrogenase (NAD+): 114369907, 114376969, 114380174, 114383714, 114393092, 114395910, 114398132, 114398310, 114399097, 114406689.
* sn-Glycerol 3-phosphate <=> Glycerone phosphate. sn-Glycerol 3-phosphate + FAD <=> Glycerone phosphate + FADH2 (R00848, EC 1.1.5.3). Catalysed by glycerol-3-phosphate dehydrogenase: 114370568, 114391616, 114401439.
* sn-Glycerol 3-phosphate <=> 1-Acyl-sn-glycerol 3-phosphate. sn-Glycerol 3-phosphate + Acyl-CoA <=> 1-Acyl-sn-glycerol 3-phosphate + CoA (R00851, EC 2.3.1.15). Catalysed by glycerol-3-phosphate O-acyltransferase 3/4: 114367975, 114412676, 114421486; glycerol-3-phosphate acyltransferase: 114370658, 114378266, 114381933, 114383656, 114383660, 114384315, 114384583, 114395927, 114397709, 114398499, 114399500, 114401865, 114405734, 114406294, 114407445, 114415688, 114416245, 114418428, 114419035, 114424653.
* sn-Glycerol 3-phosphate <=> 2-Acyl-sn-glycerol 3-phosphate. sn-Glycerol 3-phosphate + Acyl-CoA <=> 2-Acyl-sn-glycerol 3-phosphate + CoA (R06872, EC 2.3.1.198). Catalysed by glycerol-3-phosphate acyltransferase: 114370658, 114378266, 114381933, 114383656, 114383660, 114384315, 114384583, 114395927, 114397709, 114398499, 114399500, 114401865, 114405734, 114406294, 114407445, 114415688, 114416245, 114418428, 114419035, 114424653.
* D-Ribulose 5-phosphate <=> D-Xylulose 5-phosphate (R01529, EC 5.1.3.1). Catalysed by ribulose-phosphate 3-epimerase: 114391240, 114392110, 114400514, 114411844.
* 4-Hydroxy-3-polyprenylbenzoate <=> 3,4-Dihydroxy-5-polyprenylbenzoate. 4-Hydroxy-3-polyprenylbenzoate + 2 Reduced [2Fe-2S] ferredoxin + Oxygen + 2 H+ <=> 3,4-Dihydroxy-5-polyprenylbenzoate + 2 Oxidized [2Fe-2S] ferredoxin + H2O (R08770, EC 1.14.15.45). Catalysed by 4-hydroxy-3-polyprenylbenzoate 5-hydroxylase / 2-methoxy-6-polyprenylphenol 4-hydroxylase: 114423683.
* 3,4-Dihydroxy-5-polyprenylbenzoate <=> 3-Methoxy-4-hydroxy-5-polyprenylbenzoate. 3,4-Dihydroxy-5-polyprenylbenzoate + S-Adenosyl-L-methionine <=> 3-Methoxy-4-hydroxy-5-polyprenylbenzoate + S-Adenosyl-L-homocysteine (R08771, EC 2.1.1.114). Catalysed by polyprenyldihydroxybenzoate methyltransferase / 3-demethylubiquinol 3-O-methyltransferase: 114385101, 114402025.
* 3-Methoxy-4-hydroxy-5-polyprenylbenzoate <=> 2-Polyprenyl-6-methoxyphenol. 3-Methoxy-4-hydroxy-5-polyprenylbenzoate <=> 2-Polyprenyl-6-methoxyphenol + CO2 (R08772, EC 4.1.1.130). Catalysed by 4-hydroxy-3-methoxy-5-polyprenylbenzoate decarboxylase: 114390634.
* 2-Polyprenyl-6-methoxyphenol <=> 2-Polyprenyl-6-methoxy-1,4-benzoquinone. 2-Polyprenyl-6-methoxyphenol + Oxygen <=> 2-Polyprenyl-6-methoxy-1,4-benzoquinone + H2O (R08773, EC 1.14.13.-). Catalysed by 4-hydroxy-3-polyprenylbenzoate 5-hydroxylase / 2-methoxy-6-polyprenylphenol 4-hydroxylase: 114423683.
* 2-Polyprenyl-6-methoxy-1,4-benzoquinone <=> 2-Polyprenyl-3-methyl-6-methoxy-1,4-benzoquinone. 2-Polyprenyl-6-methoxy-1,4-benzoquinone + S-Adenosyl-L-methionine <=> 2-Polyprenyl-3-methyl-6-methoxy-1,4-benzoquinone + S-Adenosyl-L-homocysteine (R08774). Catalysed by 2-methoxy-6-polyprenyl-1,4-benzoquinol methylase: 114418086, 114422873.
* 2-Polyprenyl-3-methyl-5-hydroxy-6-methoxy-1,4-benzoquinone <=> Ubiquinone. 2-Polyprenyl-3-methyl-5-hydroxy-6-methoxy-1,4-benzoquinone + S-Adenosyl-L-methionine <=> Ubiquinone + S-Adenosyl-L-homocysteine (R08781, EC 2.1.1.64). Catalysed by polyprenyldihydroxybenzoate methyltransferase / 3-demethylubiquinol 3-O-methyltransferase: 114385101, 114402025.
* Indolylmethylthiohydroximate <=> Indolylmethyl-desulfoglucosinolate. Indolylmethylthiohydroximate + UDP-glucose <=> Indolylmethyl-desulfoglucosinolate + UDP (R08164, EC 2.4.1.195). Catalysed by N-hydroxythioamide S-beta-glucosyltransferase: 114379810, 114393907, 114410312.
* D-Fructose 6-phosphate <=> D-Fructose 1,6-bisphosphate. ATP + D-Fructose 6-phosphate <=> ADP + D-Fructose 1,6-bisphosphate (R00756, EC 2.7.1.11). Catalysed by 6-phosphofructokinase 1: 114370976, 114373386, 114386467, 114397627, 114407485, 114409146, 114409468, 114413531, 114415179, 114417974, 114418882, 114420256, 114422460, 114423093, 114423646.
* D-Fructose 1,6-bisphosphate <=> Glycerone phosphate + D-Glyceraldehyde 3-phosphate (R01068, EC 4.1.2.13). Catalysed by fructose-bisphosphate aldolase, class I: 114369231, 114372317, 114374994, 114376067, 114379837, 114380228, 114380934, 114383578, 114384491, 114396276, 114402589, 114403329, 114407169, 114408432.
* D-Glyceraldehyde 3-phosphate <=> Glycerone phosphate (R01015, EC 5.3.1.1). Catalysed by triosephosphate isomerase (TIM): 114372464, 114377039, 114382330, 114388311, 114400531, 114407121.
* D-Glyceraldehyde 3-phosphate <=> 3-Phospho-D-glyceroyl phosphate. D-Glyceraldehyde 3-phosphate + Orthophosphate + NAD+ <=> 3-Phospho-D-glyceroyl phosphate + NADH + H+ (R01061, EC 1.2.1.12). Catalysed by glyceraldehyde 3-phosphate dehydrogenase (phosphorylating): 114380758, 114391229, 114396826, 114397956, 114406389, 114409924, 114410882, 114412272, 114416266, 114416267.
* D-Glyceraldehyde 3-phosphate + D-Fructose 6-phosphate <=> D-Erythrose 4-phosphate + D-Xylulose 5-phosphate. D-Fructose 6-phosphate + D-Glyceraldehyde 3-phosphate <=> D-Erythrose 4-phosphate + D-Xylulose 5-phosphate (R01067, EC 2.2.1.1). Catalysed by transketolase: 114369952, 114402431, 114405890.
* D-Glyceraldehyde 3-phosphate + Sedoheptulose 7-phosphate <=> D-Xylulose 5-phosphate + D-Ribose 5-phosphate. Sedoheptulose 7-phosphate + D-Glyceraldehyde 3-phosphate <=> D-Ribose 5-phosphate + D-Xylulose 5-phosphate (R01641, EC 2.2.1.1). Catalysed by transketolase: 114369952, 114402431, 114405890.
* D-Ribose 5-phosphate <=> 5-Phospho-alpha-D-ribose 1-diphosphate. ATP + D-Ribose 5-phosphate <=> AMP + 5-Phospho-alpha-D-ribose 1-diphosphate (R01049, EC 2.7.6.1). Catalysed by ribose-phosphate pyrophosphokinase: 114392004, 114406434, 114412261, 114418837.
* D-Ribose 5-phosphate <=> D-Ribulose 5-phosphate (R01056, EC 5.3.1.6). Catalysed by ribose 5-phosphate isomerase A: 114372290, 114386438, 114397918, 114403042, 114407692.
* D-Glyceraldehyde 3-phosphate + Sedoheptulose 7-phosphate <=> D-Erythrose 4-phosphate + D-Fructose 6-phosphate. Sedoheptulose 7-phosphate + D-Glyceraldehyde 3-phosphate <=> D-Erythrose 4-phosphate + D-Fructose 6-phosphate (R08575, EC 2.2.1.2). Catalysed by transaldolase: 114375759, 114386048, 114394267, 114396339, 114404832, 114405000, 114412139, 114413299, 114423822, 114424141.
* D-Fructose 6-phosphate <=> D-Fructose 1,6-bisphosphate. D-Fructose 1,6-bisphosphate + H2O <=> D-Fructose 6-phosphate + Orthophosphate (R00762, EC 3.1.3.11). Catalysed by fructose-1,6-bisphosphatase I: 114369897, 114391176, 114396499, 114401533, 114415990, 114419007, 114419417, 114421369, 114422989.
* D-Fructose 6-phosphate <=> D-Fructose 1,6-bisphosphate. Diphosphate + D-Fructose 6-phosphate <=> Orthophosphate + D-Fructose 1,6-bisphosphate (R00764, EC 2.7.1.90). Catalysed by diphosphate-dependent phosphofructokinase: 114368687, 114385706, 114403409, 114419163, 114420204.
* 2-Oxoadipate <=> Glutaryl-CoA. 2-Oxoadipate + CoA + NAD+ <=> Glutaryl-CoA + CO2 + NADH + H+ (R01933, EC 1.2.1.-). Catalysed by dihydrolipoyl dehydrogenase: 114367743, 114388466, 114392256, 114394030, 114419928, 114419982; 2-oxoglutarate dehydrogenase E2 component (dihydrolipoamide succinyltransferase): 114384874, 114402408.
* L-2-Aminoadipate 6-semialdehyde <=> N6-(L-1,3-Dicarboxypropyl)-L-lysine. N6-(L-1,3-Dicarboxypropyl)-L-lysine + NAD+ + H2O <=> L-Glutamate + L-2-Aminoadipate 6-semialdehyde + NADH + H+ (R02313, EC 1.5.1.9). Catalysed by alpha-aminoadipic semialdehyde synthase: 114381717, 114393744.
* N6-(L-1,3-Dicarboxypropyl)-L-lysine <=> L-Lysine. N6-(L-1,3-Dicarboxypropyl)-L-lysine + NADP+ + H2O <=> L-Lysine + 2-Oxoglutarate + NADPH + H+ (R00716, EC 1.5.1.8). Catalysed by alpha-aminoadipic semialdehyde synthase: 114381717, 114393744.
* L-2-Aminoadipate <=> L-2-Aminoadipate 6-semialdehyde. L-2-Aminoadipate 6-semialdehyde + NAD+ + H2O <=> L-2-Aminoadipate + NADH + H+ (R03102, EC 1.2.1.31). Catalysed by aldehyde dehydrogenase family 7 member A1: 114367858, 114386830.
* L-2-Aminoadipate <=> L-2-Aminoadipate 6-semialdehyde. L-2-Aminoadipate 6-semialdehyde + NADP+ + H2O <=> L-2-Aminoadipate + NADPH + H+ (R03103, EC 1.2.1.31). Catalysed by aldehyde dehydrogenase family 7 member A1: 114367858, 114386830.
* Indole <=> L-Tryptophan. L-Serine + Indole <=> L-Tryptophan + H2O (R00674, EC 4.2.1.20). Catalysed by tryptophan synthase alpha chain: 114397987, 114406892; tryptophan synthase beta chain: 114375099, 114396570, 114423384; tryptophan synthase beta chain: 114382530.
* S-Adenosyl-L-methionine <=> S-Adenosylmethioninamine. S-Adenosyl-L-methionine + H+ <=> S-Adenosylmethioninamine + CO2 (R00178, EC 4.1.1.50). Catalysed by S-adenosylmethionine decarboxylase: 114373732, 114387707, 114388247, 114392659, 114393040, 114396169, 114412763, 114420106, 114422789.
* Gibberellin A9 <=> Gibberellin A51. Gibberellin A9 + 2-Oxoglutarate + Oxygen <=> Gibberellin A51 + Succinate + CO2 (R06337, EC 1.14.11.13). Catalysed by gibberellin 2beta-dioxygenase: 114367618, 114369630, 114370505, 114371840, 114373639, 114374372, 114374466, 114374676, 114375593, 114375770, 114375845, 114376269, 114378208, 114378251, 114379498, 114379605, 114385651, 114386317, 114386592, 114387346, 114393113, 114393246, 114393294, 114395204, 114398426, 114402552, 114407449, 114412374, 114412674, 114419934, 114424681.
* Gibberellin A51 <=> Gibberellin A51-catabolite (R06343, EC 1.14.11.13). Catalysed by gibberellin 2beta-dioxygenase: 114367618, 114369630, 114370505, 114371840, 114373639, 114374372, 114374466, 114374676, 114375593, 114375770, 114375845, 114376269, 114378208, 114378251, 114379498, 114379605, 114385651, 114386317, 114386592, 114387346, 114393113, 114393246, 114393294, 114395204, 114398426, 114402552, 114407449, 114412374, 114412674, 114419934, 114424681.
* L-Arginine <=> Urea + L-Ornithine. L-Arginine + H2O <=> L-Ornithine + Urea (R00551, EC 3.5.3.1). Catalysed by arginase: 114391924, 114405896, 114417391.
* L-Arginine <=> Agmatine. L-Arginine <=> Agmatine + CO2 (R00566, EC 4.1.1.19). Catalysed by arginine decarboxylase: 114408427, 114414448.
* Agmatine <=> N-Carbamoylputrescine. Agmatine + H2O <=> N-Carbamoylputrescine + Ammonia (R01416, EC 3.5.3.12). Catalysed by agmatine deiminase: 114394071.
* Isocitrate <=> 2-Oxoglutarate. Isocitrate + NAD+ <=> 2-Oxoglutarate + CO2 + NADH + H+ (R00709, EC 1.1.1.41). Catalysed by isocitrate dehydrogenase (NAD+): 114371911, 114377004, 114381046, 114382456, 114382998, 114390835.
* Isocitrate <=> Oxalosuccinate. Isocitrate + NADP+ <=> Oxalosuccinate + NADPH + H+ (R01899, EC 1.1.1.42). Catalysed by isocitrate dehydrogenase: 114384918, 114387856, 114397767, 114411666, 114422035.
* Oxalosuccinate <=> 2-Oxoglutarate. Oxalosuccinate <=> 2-Oxoglutarate + CO2 (R00268, EC 1.1.1.42). Catalysed by isocitrate dehydrogenase: 114384918, 114387856, 114397767, 114411666, 114422035.
* (S)-Malate <=> Fumarate. (S)-Malate <=> Fumarate + H2O (R01082, EC 4.2.1.2). Catalysed by fumarate hydratase, class II: 114372541, 114378704, 114378710.
* D-Glucose 1-phosphate <=> ADP-glucose. ADP-glucose + H2O <=> AMP + D-Glucose 1-phosphate (R00951, EC 3.6.1.21). Catalysed by ADP-sugar diphosphatase: 114412123, 114412124.
* D-Glucose 1-phosphate <=> alpha-D-Glucose 6-phosphate (R00959, EC 5.4.2.2). Catalysed by phosphoglucomutase: 114372035, 114413647, 114421208.
* alpha-D-Glucose 6-phosphate <=> beta-D-Glucose 6-phosphate (R02739, EC 5.1.3.15, 5.3.1.9). Catalysed by glucose-6-phosphate 1-epimerase: 114367995, 114388351, 114392911, 114399324, 114400319, 114400530, 114407782, 114419164, 114420477, 114423975, 114425269; glucose-6-phosphate isomerase: 114395316, 114400773, 114408646, 114409196, 114414100, 114415233.
* beta-D-Glucose 6-phosphate <=> D-Glucono-1,5-lactone 6-phosphate. beta-D-Glucose 6-phosphate + NADP+ <=> D-Glucono-1,5-lactone 6-phosphate + NADPH + H+ (R02736, EC 1.1.1.363, 1.1.1.49). Catalysed by glucose-6-phosphate 1-dehydrogenase: 114385570, 114390592, 114396354, 114400345, 114400453, 114400459, 114407524, 114417970, 114422349.
* D-Glucono-1,5-lactone 6-phosphate <=> 6-Phospho-D-gluconate. D-Glucono-1,5-lactone 6-phosphate + H2O <=> 6-Phospho-D-gluconate (R02035, EC 3.1.1.31). Catalysed by 6-phosphogluconolactonase: 114384334, 114384373, 114387584, 114410253, 114412217, 114415598.
* 6-Phospho-D-gluconate <=> D-Ribulose 5-phosphate. 6-Phospho-D-gluconate + NADP+ <=> D-Ribulose 5-phosphate + CO2 + NADPH + H+ (R01528, EC 1.1.1.44). Catalysed by 6-phosphogluconate dehydrogenase: 114395978, 114400002, 114413429, 114421060, 114422775.
* 6-Phospho-D-gluconate <=> D-Ribulose 5-phosphate. 6-Phospho-D-gluconate + NAD+ <=> D-Ribulose 5-phosphate + CO2 + NADH + H+ (R10221, EC 1.1.1.343). Catalysed by 6-phosphogluconate dehydrogenase: 114395978, 114400002, 114413429, 114421060, 114422775.
* beta-D-Glucose 6-phosphate <=> D-Glucono-1,5-lactone 6-phosphate. beta-D-Glucose 6-phosphate + NAD+ <=> D-Glucono-1,5-lactone 6-phosphate + NADH + H+ (R10907, EC 1.1.1.363). Catalysed by glucose-6-phosphate 1-dehydrogenase: 114385570, 114390592, 114396354, 114400345, 114400453, 114400459, 114407524, 114417970, 114422349.
* alpha-D-Glucose 6-phosphate <=> beta-D-Fructose 6-phosphate (R02740, EC 5.3.1.9). Catalysed by glucose-6-phosphate isomerase: 114395316, 114400773, 114408646, 114409196, 114414100, 114415233.
* alpha-D-Glucose 6-phosphate <=> D-Fructose 6-phosphate (R13199, EC 5.3.1.9). Catalysed by glucose-6-phosphate isomerase: 114395316, 114400773, 114408646, 114409196, 114414100, 114415233.
* D-Glucose 1-phosphate <=> D-Glucose 6-phosphate (R08639, EC 5.4.2.2). Catalysed by phosphoglucomutase: 114372035, 114413647, 114421208.
* D-Glucose 6-phosphate <=> D-Glucose. ATP + D-Glucose <=> ADP + D-Glucose 6-phosphate (R00299, EC 2.7.1.1). Catalysed by hexokinase: 114374110, 114377610, 114378095, 114384663, 114394236, 114407656, 114407667, 114411602, 114413545, 114418864, 114421140, 114424667, 114425599.
* D-Gluconic acid <=> 6-Phospho-D-gluconate. ATP + D-Gluconic acid <=> ADP + 6-Phospho-D-gluconate (R01737, EC 2.7.1.12). Catalysed by gluconokinase: 114395129, 114423876.
* D-Glucose 6-phosphate <=> D-Fructose 6-phosphate (R00771, EC 5.3.1.9). Catalysed by glucose-6-phosphate isomerase: 114395316, 114400773, 114408646, 114409196, 114414100, 114415233.
* D-Glucose 6-phosphate <=> 1D-myo-Inositol 3-phosphate (R07324, EC 5.5.1.4). Catalysed by myo-inositol-1-phosphate synthase: 114382240, 114396368, 114413133, 114421884.
* 1D-myo-Inositol 3-phosphate <=> myo-Inositol. 1D-myo-Inositol 3-phosphate + H2O <=> myo-Inositol + Orthophosphate (R01187, EC 3.1.3.25). Catalysed by myo-inositol-1(or 4)-monophosphatase: 114416723; inositol-phosphate phosphatase / L-galactose 1-phosphate phosphatase: 114367021, 114388732, 114420225; inositol-phosphate phosphatase / L-galactose 1-phosphate phosphatase / histidinol-phosphatase: 114408443, 114414466.
* 1D-myo-Inositol 3-phosphate <=> myo-Inositol. ATP + myo-Inositol <=> ADP + 1D-myo-Inositol 3-phosphate (R07279, EC 2.7.1.64). Catalysed by 1D-myo-inositol 3-kinase: 114385125, 114396587.
* Starch <=> D-Glucose 1-phosphate. Starch + Orthophosphate <=> Amylose + D-Glucose 1-phosphate (R02111, EC 2.4.1.1). Catalysed by glycogen phosphorylase: 114374986, 114381884, 114396117, 114400673, 114401455, 114423568; 4-alpha-glucanotransferase: 114399386, 114406585, 114410144, 114415721.
* Starch <=> Maltose + Dextrin. Starch <=> Dextrin + Maltose (R02112, EC 3.2.1.1, 3.2.1.2). Catalysed by alpha-amylase: 114379011, 114385439, 114391776, 114391883, 114422701, 114423251; beta-amylase: 114368718, 114375458, 114377434, 114378408, 114380119, 114390598, 114392194, 114396486, 114412241, 114413477, 114417280, 114418533, 114421093, 114423214, 114424971, 114425228.
* Maltodextrin <=> Maltose. Maltodextrin + H2O <=> Maltose (R11262, EC 3.2.1.1, 3.2.1.2). Catalysed by alpha-amylase: 114379011, 114385439, 114391776, 114391883, 114422701, 114423251; beta-amylase: 114368718, 114375458, 114377434, 114378408, 114380119, 114390598, 114392194, 114396486, 114412241, 114413477, 114417280, 114418533, 114421093, 114423214, 114424971, 114425228.
* alpha,alpha-Trehalose <=> D-Glucose. alpha,alpha-Trehalose + H2O <=> 2 D-Glucose (R00010, EC 3.2.1.28). Catalysed by alpha,alpha-trehalase: 114413483.
* Naringenin <=> Eriodictyol. Naringenin + [Reduced NADPH---hemoprotein reductase] + Oxygen <=> Eriodictyol + [Oxidized NADPH---hemoprotein reductase] + H2O (R02442, EC 1.14.14.81, 1.14.14.82). Catalysed by flavonoid 3'-monooxygenase: 114392946, 114411811, 114411812, 114411813, 114416612; flavonoid 3',5'-hydroxylase: 114381448.
* Eriodictyol <=> Taxifolin. Eriodictyol + 2-Oxoglutarate + Oxygen <=> Taxifolin + Succinate + CO2 (R03640, EC 1.14.11.9). Catalysed by naringenin 3-dioxygenase: 114381549, 114390422, 114390424, 114390425, 114405690.
* Taxifolin <=> Quercetin. Taxifolin + 2-Oxoglutarate + Oxygen <=> Quercetin + Succinate + CO2 + H2O (R02160, EC 1.14.20.6). Catalysed by flavonol synthase: 114380973, 114412340, 114414096.
* Isoquercitrin <=> Rutin. Isoquercitrin + UDP-L-rhamnose <=> Rutin + UDP (R04900, EC 2.4.1.159). Catalysed by flavonol-3-O-glucoside L-rhamnosyltransferase: 114402612.
* Isoquercitrin <=> Quercetin 3-O-beta-D-glucosyl-(1->2)-beta-D-glucoside. Isoquercitrin + UDP-glucose <=> Quercetin 3-O-beta-D-glucosyl-(1->2)-beta-D-glucoside + UDP (R06812, EC 2.4.1.239). Catalysed by flavonol-3-O-glucoside/galactoside glucosyltransferase: 114374502, 114375199, 114375708, 114377665, 114378075, 114378420, 114378629, 114379147, 114417153, 114424487.
* Quercetin <=> Myricetin. Quercetin + [Reduced NADPH---hemoprotein reductase] + Oxygen <=> Myricetin + [Oxidized NADPH---hemoprotein reductase] + H2O (R10258, EC 1.14.14.81). Catalysed by flavonoid 3',5'-hydroxylase: 114381448.
* Taxifolin <=> Dihydromyricetin. Taxifolin + [Reduced NADPH---hemoprotein reductase] + Oxygen <=> Dihydromyricetin + [Oxidized NADPH---hemoprotein reductase] + H2O (R03639, EC 1.14.14.81). Catalysed by flavonoid 3',5'-hydroxylase: 114381448.
* Dihydromyricetin <=> Myricetin. Dihydromyricetin + 2-Oxoglutarate + Oxygen <=> Myricetin + Succinate + CO2 + H2O (R06539, EC 1.14.20.6). Catalysed by flavonol synthase: 114380973, 114412340, 114414096.
* Eriodictyol <=> Pentahydroxyflavanone. Eriodictyol + [Reduced NADPH---hemoprotein reductase] + Oxygen <=> Pentahydroxyflavanone + [Oxidized NADPH---hemoprotein reductase] + H2O (R04902, EC 1.14.14.81). Catalysed by flavonoid 3',5'-hydroxylase: 114381448.
* Pentahydroxyflavanone <=> Dihydromyricetin. Pentahydroxyflavanone + 2-Oxoglutarate + Oxygen <=> Dihydromyricetin + Succinate + CO2 (R05039, EC 1.14.11.9). Catalysed by naringenin 3-dioxygenase: 114381549, 114390422, 114390424, 114390425, 114405690.
* Eriodictyol <=> Luteolin. Eriodictyol + [Reduced NADPH---hemoprotein reductase] + Oxygen <=> Luteolin + [Oxidized NADPH---hemoprotein reductase] + 2 H2O (R12279, EC 1.14.19.76). Catalysed by flavone synthase II: 114379343.
* Apigenin <=> Luteolin. Apigenin + [Reduced NADPH---hemoprotein reductase] + Oxygen <=> Luteolin + [Oxidized NADPH---hemoprotein reductase] + H2O (R06537, EC 1.14.14.81, 1.14.14.82). Catalysed by flavonoid 3'-monooxygenase: 114392946, 114411811, 114411812, 114411813, 114416612; flavonoid 3',5'-hydroxylase: 114381448.
* Naringenin <=> Isosakuranetin. Naringenin + S-Adenosyl-L-methionine <=> Isosakuranetin + S-Adenosyl-L-homocysteine (R12213, EC 2.1.1.231). Catalysed by flavonoid 4'-O-methyltransferase: 114422719.
* Naringenin <=> Apigenin. Naringenin + [Reduced NADPH---hemoprotein reductase] + Oxygen <=> Apigenin + [Oxidized NADPH---hemoprotein reductase] + 2 H2O (R12278, EC 1.14.19.76). Catalysed by flavone synthase II: 114379343.
* O-Succinyl-L-homoserine <=> Succinate + L-Cystathionine. O-Succinyl-L-homoserine + L-Cysteine <=> L-Cystathionine + Succinate (R03260, EC 2.5.1.48). Catalysed by cystathionine gamma-synthase: 114396266, 114425085.
* Succinate <=> Succinyl-CoA. GTP + Succinate + CoA <=> GDP + Orthophosphate + Succinyl-CoA (R00432, EC 6.2.1.4). Catalysed by succinyl-CoA synthetase alpha subunit: 114368701, 114390725; succinyl-CoA synthetase beta subunit: 114371938, 114382477.
* Succinate <=> Succinyl-CoA. ITP + Succinate + CoA <=> IDP + Orthophosphate + Succinyl-CoA (R00727, EC 6.2.1.4). Catalysed by succinyl-CoA synthetase alpha subunit: 114368701, 114390725; succinyl-CoA synthetase beta subunit: 114371938, 114382477.
* Succinate <=> Fumarate. Quinone + Succinate <=> Hydroquinone + Fumarate (R02164, EC 1.3.5.1). Catalysed by succinate dehydrogenase (ubiquinone) flavoprotein subunit: 114377376, 114382284, 114420644; succinate dehydrogenase (ubiquinone) iron-sulfur subunit: 114372048, 114390696, 114400248; succinate dehydrogenase (ubiquinone) cytochrome b560 subunit: 114417312; succinate dehydrogenase (ubiquinone) subunit 4: orf116 (38334416).
* L-Threonine <=> Glycine. L-Threonine <=> Glycine + Acetaldehyde (R00751, EC 4.1.2.48). Catalysed by threonine aldolase: 114372306, 114401308, 114407737.
* L-Threonine <=> 2-Oxobutanoate. L-Threonine <=> 2-Oxobutanoate + Ammonia (R00996, EC 4.3.1.19). Catalysed by threonine dehydratase: 114371961, 114382762.
* Daidzein <=> 2'-Hydroxydaidzein. Daidzein + [Reduced NADPH---hemoprotein reductase] + Oxygen <=> 2'-Hydroxydaidzein + [Oxidized NADPH---hemoprotein reductase] + H2O (R06606, EC 1.14.14.90). Catalysed by isoflavone/4'-methoxyisoflavone 2'-hydroxylase: 114367022, 114367290, 114368609, 114373520, 114390631, 114404224, 114424679, 114425468, 114425469, 114425838.
* Daidzein <=> Isoformononetin. Daidzein + S-Adenosyl-L-methionine <=> Isoformononetin + S-Adenosyl-L-homocysteine (R07724, EC 2.1.1.150). Catalysed by isoflavone-7-O-methyltransferase: 114366990, 114366991, 114369283, 114370383, 114370796, 114395435, 114395780, 114395852, 114395926, 114402360, 114402638, 114402878, 114422730.
* Formononetin <=> Calycosin. Formononetin + [Reduced NADPH---hemoprotein reductase] + Oxygen <=> Calycosin + [Oxidized NADPH---hemoprotein reductase] + H2O (R03006, EC 1.14.14.88). Catalysed by isoflavone 3'-hydroxylase: 114424365.
* Pseudobaptigenin <=> 2',7-Dihydroxy-4',5'-methylenedioxyisoflavone. Pseudobaptigenin + [Reduced NADPH---hemoprotein reductase] + Oxygen <=> 2',7-Dihydroxy-4',5'-methylenedioxyisoflavone + [Oxidized NADPH---hemoprotein reductase] + H2O (R07746, EC 1.14.14.90). Catalysed by isoflavone/4'-methoxyisoflavone 2'-hydroxylase: 114367022, 114367290, 114368609, 114373520, 114390631, 114404224, 114424679, 114425468, 114425469, 114425838.
* 2',7-Dihydroxy-4',5'-methylenedioxyisoflavone <=> (+)-Sophorol. 2',7-Dihydroxy-4',5'-methylenedioxyisoflavone + NADPH + H+ <=> (+)-Sophorol + NADP+ (R07747, EC 1.3.1.45). Catalysed by 2'-hydroxyisoflavone reductase: 114372907, 114374345, 114420398, 114420408.
* Medicarpin <=> (-)-Medicocarpin. Medicarpin + UDP-glucose <=> (-)-Medicocarpin + UDP (R07740, EC 2.4.1.170). Catalysed by isoflavone 7-O-glucosyltransferase: 114389413, 114389415, 114390098.
* Abscisate <=> 8'-Hydroxyabscisate. Abscisate + [Reduced NADPH---hemoprotein reductase] + Oxygen <=> 8'-Hydroxyabscisate + [Oxidized NADPH---hemoprotein reductase] + H2O (R07202, EC 1.14.14.137). Catalysed by (+)-abscisic acid 8'-hydroxylase: 114384273, 114388565, 114389666, 114390295, 114392176, 114392178, 114418680, 114419691, 114424983, 114425369.
* Abscisate <=> Abscisic acid glucose ester. Abscisate + UDP-glucose <=> Abscisic acid glucose ester + UDP (R07575, EC 2.4.1.263). Catalysed by abscisate beta-glucosyltransferase: 114386231, 114386246, 114419720.
* dTDP-L-rhamnose <=> dTDP-4-oxo-6-deoxy-D-glucose. dTDP-L-rhamnose + NADP+ <=> dTDP-4-oxo-6-deoxy-D-glucose + NADPH + H+ (R08935, EC 1.1.1.-). Catalysed by 3,5-epimerase/4-reductase: 114393805, 114424309.
* (6E)-8-Hydroxygeraniol <=> (6E)-8-Oxogeranial. (6E)-8-Hydroxygeraniol + 2 NADP+ <=> (6E)-8-Oxogeranial + 2 NADPH + 2 H+ (R08499, EC 1.1.1.324). Catalysed by 8-hydroxygeraniol dehydrogenase: 114409119, 114409127.
* Geranyl diphosphate <=> all-trans-Nonaprenyl diphosphate. Geranyl diphosphate + 7 Isopentenyl diphosphate <=> all-trans-Nonaprenyl diphosphate + 7 Diphosphate (R09250, EC 2.5.1.84). Catalysed by all-trans-nonaprenyl-diphosphate synthase: 114376580, 114388248.
* Liquiritigenin <=> 6,7,4'-Trihydroxyflavanone. Liquiritigenin + NADPH + H+ + Oxygen <=> 6,7,4'-Trihydroxyflavanone + NADP+ + H2O (R07711, EC 1.14.13.-). Catalysed by flavonoid 6-hydroxylase: 114395859, 114396320, 114423903.
* 6,7,4'-Trihydroxyflavanone <=> 2,6,7,4'-Tetrahydroxyisoflavanone. 6,7,4'-Trihydroxyflavanone + Oxygen + [Reduced NADPH---hemoprotein reductase] <=> 2,6,7,4'-Tetrahydroxyisoflavanone + H2O + [Oxidized NADPH---hemoprotein reductase] (R07715, EC 1.14.14.87). Catalysed by 2-hydroxyisoflavanone synthase: 114374378, 114374486, 114419594.
* Genistein <=> Biochanin A. S-Adenosyl-L-methionine + Genistein <=> S-Adenosyl-L-homocysteine + Biochanin A (R02931, EC 2.1.1.46, 2.1.1.212). Catalysed by 2,7,4'-trihydroxyisoflavanone 4'-O-methyltransferase / isoflavone 4'-O-methyltransferase: 114374101, 114374126.
* delta-Carotene <=> epsilon-Carotene (R07840, EC 5.5.1.18). Catalysed by lycopene epsilon-cyclase: 114367952, 114388698.
* beta-Carotene <=> 9-cis-beta-Carotene (R10282, EC 5.2.1.14). Catalysed by beta-carotene isomerase: 114389669, 114406888.
* 9-cis-beta-Carotene <=> 9-cis-10'-Apo-beta-carotenal. 9-cis-beta-Carotene + Oxygen <=> 9-cis-10'-Apo-beta-carotenal + beta-Ionone (R10557, EC 1.13.11.68). Catalysed by 9-cis-beta-carotene 9',10'-cleaving dioxygenase: 114375229, 114412921.
* 9-cis-10'-Apo-beta-carotenal <=> Carlactone. 9-cis-10'-Apo-beta-carotenal + 2 Oxygen <=> Carlactone + (2E,4E,6E)-7-Hydroxy-4-methylhepta-2,4,6-trienal (R10558, EC 1.13.11.69). Catalysed by carlactone synthase / all-trans-10'-apo-beta-carotenal 13,14-cleaving dioxygenase: 114409123, 114415154.
* Links Echinenone and 3'-Hydroxyechinenone. Echinenone + 2 Reduced ferredoxin + H+ + Oxygen <=> 3'-Hydroxyechinenone + 2 Oxidized ferredoxin + H2O (R07561, EC 1.14.15.24). Catalysed by beta-carotene 3-hydroxylase: 114366981, 114370081, 114389167, 114401551.
* Links 3'-Hydroxyechinenone and Adonixanthin. 3'-Hydroxyechinenone + 2 Reduced ferredoxin + H+ + Oxygen <=> Adonixanthin + 2 Oxidized ferredoxin + H2O (R07569, EC 1.14.15.24). Catalysed by beta-carotene 3-hydroxylase: 114366981, 114370081, 114389167, 114401551.
* Echinenone <=> 3-Hydroxyechinenone. Echinenone + 2 Reduced ferredoxin + H+ + Oxygen <=> 3-Hydroxyechinenone + 2 Oxidized ferredoxin + H2O (R07562, EC 1.14.15.24). Catalysed by beta-carotene 3-hydroxylase: 114366981, 114370081, 114389167, 114401551.
* 3-Hydroxyechinenone <=> Adonixanthin. 3-Hydroxyechinenone + 2 Reduced ferredoxin + H+ + Oxygen <=> Adonixanthin + 2 Oxidized ferredoxin + H2O (R07570, EC 1.14.15.24). Catalysed by beta-carotene 3-hydroxylase: 114366981, 114370081, 114389167, 114401551.
* Violaxanthin <=> Capsorubin (R07320, EC 5.3.99.8). Catalysed by capsanthin/capsorubin synthase: 114373263.
* Antheraxanthin <=> Capsanthin (R07321, EC 5.3.99.8). Catalysed by capsanthin/capsorubin synthase: 114373263.
* Dihydrokaempferol <=> Taxifolin. Dihydrokaempferol + [Reduced NADPH---hemoprotein reductase] + Oxygen <=> Taxifolin + [Oxidized NADPH---hemoprotein reductase] + H2O (R03124, EC 1.14.14.81, 1.14.14.82). Catalysed by flavonoid 3'-monooxygenase: 114392946, 114411811, 114411812, 114411813, 114416612; flavonoid 3',5'-hydroxylase: 114381448.
* Dihydrokaempferol <=> Kaempferol. Dihydrokaempferol + 2-Oxoglutarate + Oxygen <=> Kaempferol + Succinate + CO2 + H2O (R03126, EC 1.14.20.6). Catalysed by flavonol synthase: 114380973, 114412340, 114414096.
* Kaempferol <=> Quercetin. Kaempferol + [Reduced NADPH---hemoprotein reductase] + Oxygen <=> Quercetin + [Oxidized NADPH---hemoprotein reductase] + H2O (R06538, EC 1.14.14.81, 1.14.14.82). Catalysed by flavonoid 3'-monooxygenase: 114392946, 114411811, 114411812, 114411813, 114416612; flavonoid 3',5'-hydroxylase: 114381448.
* Kaempferol 3-O-glucoside <=> Kaempferol 3-O-beta-D-glucosyl-(1->2)-beta-D-glucoside. Kaempferol 3-O-glucoside + UDP-glucose <=> Kaempferol 3-O-beta-D-glucosyl-(1->2)-beta-D-glucoside + UDP (R06804, EC 2.4.1.239). Catalysed by flavonol-3-O-glucoside/galactoside glucosyltransferase: 114374502, 114375199, 114375708, 114377665, 114378075, 114378420, 114378629, 114379147, 114417153, 114424487.
* Kaempferol 3-O-glucoside <=> Kaempferol-3-O-rutinoside. Kaempferol 3-O-glucoside + UDP-L-rhamnose <=> Kaempferol-3-O-rutinoside + UDP (R12046, EC 2.4.1.159). Catalysed by flavonol-3-O-glucoside L-rhamnosyltransferase: 114402612.
* Kaempferol-3-O-galactoside <=> Kaempferol 3-O-beta-D-glucosylgalactoside. Kaempferol-3-O-galactoside + UDP-glucose <=> Kaempferol 3-O-beta-D-glucosylgalactoside + UDP (R08128, EC 2.4.1.-). Catalysed by flavonol-3-O-glucoside/galactoside glucosyltransferase: 114374502, 114375199, 114375708, 114377665, 114378075, 114378420, 114378629, 114379147, 114417153, 114424487.
* cis-3,4-Leucopelargonidin <=> Dihydrokaempferol. cis-3,4-Leucopelargonidin + 2-Oxoglutarate + Oxygen <=> Dihydrokaempferol + Succinate + CO2 + H2O (R06540, EC 1.14.20.4). Catalysed by anthocyanidin synthase: 114374275, 114424222.
